ceramide degradation by alpha-oxidation in an organism or community that the file does not name
Subsystem of B_wexlerae (DriesClose/Validation-PaRMMoSaHN), a genome-scale metabolic model of an organism or community that the file does not name. It holds 57 reactions and 2 genes.

1. 2,5-dioxopentanoate:NADP+ 5-oxidoreductase, EC 1.2.1.3, 1.1.1.70
   H2O + NADP + 2,5-Dioxopentanoate <=> 2 H+ + 2-Oxoglutarate + NADPH  (cytosol)
   Genes: KMAKEL_18435

2. Acetaldehyde:NAD+ oxidoreductase, EC 1.2.1.3, 1.1.1.70
   H2O + NAD + Acetaldehyde => 2 H+ + NADH + Acetate  (cytosol)
   Genes: KMAKEL_18435

3. 3-aminopropanal:NAD+ oxidoreductase, EC 1.2.1.3, 1.1.1.70
   2 H+ + NADH + beta-Alanine <=> H2O + NAD + 3-Aminopropanal  (cytosol)
   Genes: KMAKEL_18435

4. Butanoate:CoA ligase (AMP-forming), EC 6.2.1.2, 6.2.1.3
   ATP + CoA + Butyrate => PPi + H+ + AMP + Butyryl-CoA  (cytosol)
   Genes: KMAKEL_13825

5. Palmitate:CoA ligase (AMP-forming), EC 6.2.1.2, 6.2.1.3
   ATP + CoA + Palmitate => PPi + H+ + AMP + Palmitoyl-CoA  (cytosol)
   Genes: KMAKEL_13825

6. D-Glyceraldehyde:NAD+ oxidoreductase, EC 1.2.1.3, 1.1.1.70
   H2O + NAD + D-Glyceraldehyde => 2 H+ + NADH + Glycerate  (cytosol)
   Genes: KMAKEL_18435

7. 4-Aminobutyraldehyde:NAD+ oxidoreductase, EC 1.2.1.3, 1.1.1.70
   H2O + NADP + 4-Aminobutanal => 2 H+ + NADPH + GABA  (cytosol)
   Genes: KMAKEL_18435

8. 4-aminobutanal:NAD+ 1-oxidoreductase, EC 1.2.1.3, 1.1.1.70
   H2O + NAD + 4-Aminobutanal => 2 H+ + NADH + GABA  (cytosol)
   Genes: KMAKEL_18435

9. Indole-3-acetaldehyde:NAD+ oxidoreductase, EC 1.2.1.3, 1.1.1.70
   H2O + NAD + Indoleacetaldehyde <=> 2 H+ + NADH + Indoleacetate  (cytosol)
   Genes: KMAKEL_18435

10. 2-Propyn-1-al:NAD+ oxidoreductase, EC 1.2.1.3, 1.1.1.70
   H2O + NAD + 2-Propyn-1-al <=> 2 H+ + NADH + Propynoate  (cytosol)
   Genes: KMAKEL_18435

11. D-Glucuronolactone:NAD+ oxidoreductase, EC 1.2.1.3, 1.1.1.70
   2 H2O + NAD + Glucurone => 3 H+ + NADH + D-Glucarate  (cytosol)
   Genes: KMAKEL_18435

12. 4-Trimethylammoniobutanal:NAD+ 1-oxidoreductase, EC 1.2.1.3, 1.1.1.70
   H2O + NAD + 4-Trimethylammoniobutanal <=> 2 H+ + NADH + gamma-butyrobetaine  (cytosol)
   Genes: KMAKEL_18435

13. 3,4-Dihydroxyphenylacetaldehyde:NAD+ oxidoreductase, EC 1.2.1.3, 1.1.1.70
   H2O + NAD + Protocatechuatealdehyde <=> 2 H+ + NADH + Homoprotocatechuate  (cytosol)
   Genes: KMAKEL_18435

14. (S)-Methylmalonate semialdehyde:NAD+ oxidoreductase, EC 1.2.1.3, 1.1.1.70
   H2O + NAD + 3-Oxo-2-methylpropanoate <=> 2 H+ + NADH + Methylmalonate  (cytosol)
   Genes: KMAKEL_18435

15. Imidazole acetaldehyde:NAD+ oxidoreductase, EC 1.2.1.3, 1.1.1.70
   H2O + NAD + Imidazole acetaldehyde <=> 2 H+ + NADH + 4-Imidazoleacetate  (cytosol)
   Genes: KMAKEL_18435

16. 3alpha,7alpha-Dihydroxy-5beta-cholestan-26-al:NAD+ oxidoreductase, EC 1.2.1.3, 1.1.1.70
   H2O + NAD + 3alpha,7alpha-Dihydroxy-5beta-cholestan-26-al <=> 2 H+ + NADH + 3alpha,7alpha-Dihydroxy-5beta-cholestanate  (cytosol)
   Genes: KMAKEL_18435

17. 3,4-Dihydroxymandelaldehyde:NAD+ oxidoreductase, EC 1.2.1.3, 1.1.1.70
   H2O + NAD + 3,4-Dihydroxymandelaldehyde <=> 2 H+ + NADH + Dihydroxymandelic acid  (cytosol)
   Genes: KMAKEL_18435

18. 3-Methoxy-4-hydroxyphenylglycolaldehyde:NAD+ oxidoreductase, EC 1.2.1.3, 1.1.1.70
   H2O + NAD + 3-Methoxy-4-hydroxyphenylglycolaldehyde <=> 2 H+ + NADH + Vanillylmandelic acid  (cytosol)
   Genes: KMAKEL_18435

19. 5-Hydroxyindoleacetaldehyde:NAD+ oxidoreductase, EC 1.2.1.3, 1.1.1.70
   H2O + NAD + 5-Hydroxyindoleacetaldehyde <=> 2 H+ + NADH + 5-Hydroxyindoleacetate  (cytosol)
   Genes: KMAKEL_18435

20. N4-Acetylaminobutanal:NAD+ oxidoreductase, EC 1.2.1.3, 1.1.1.70
   H2O + NAD + N4-Acetylaminobutanal <=> 2 H+ + NADH + 4-Acetamidobutanoate  (cytosol)
   Genes: KMAKEL_18435

21. Chloroacetaldehyde:NAD+ oxidoreductase, EC 1.2.1.3, 1.1.1.70
   H2O + NAD + 2-Chloroethanal <=> 2 H+ + NADH + Chloroacetic acid  (cytosol)
   Genes: KMAKEL_18435

22. Aldehyde:NAD+ oxidoreductase, EC 1.2.1.3, 1.1.1.70
   H2O + NAD + Perillaldehyde <=> 2 H+ + NADH + Perillic acid  (cytosol)
   Genes: KMAKEL_18435

23. FACOAL140(ISO), EC 6.2.1.2, 6.2.1.3
   ATP + CoA + fa1 => PPi + AMP + fa1coa  (cytosol)
   Genes: KMAKEL_13825

24. FACOAL150(anteiso), EC 6.2.1.2, 6.2.1.3
   ATP + CoA + fa4 => PPi + AMP + fa4coa  (cytosol)
   Genes: KMAKEL_13825

25. FACOAL150(ISO), EC 6.2.1.2, 6.2.1.3
   ATP + CoA + fa3 => PPi + AMP + fa3coa  (cytosol)
   Genes: KMAKEL_13825

26. FACOAL160(ISO), EC 6.2.1.2, 6.2.1.3
   ATP + CoA + fa6 => PPi + AMP + fa6coa  (cytosol)
   Genes: KMAKEL_13825

27. FACOAL170(anteiso), EC 6.2.1.2, 6.2.1.3
   ATP + CoA + fa12 => PPi + AMP + fa12coa  (cytosol)
   Genes: KMAKEL_13825

28. FACOAL170(ISO), EC 6.2.1.2, 6.2.1.3
   ATP + CoA + fa11 => PPi + AMP + fa11coa  (cytosol)
   Genes: KMAKEL_13825

29. acyl-coenzyme A ligase, EC 6.2.1.2, 6.2.1.3
   ATP + CoA + Myristic acid => PPi + H+ + AMP + Myristoyl-CoA  (cytosol)
   Genes: KMAKEL_13825

30. fatty-acid-CoA ligase (decanoate transport via vectoral Co-A coupling), EC 6.2.1.2, 6.2.1.3
   ATP [cytosol] + CoA [cytosol] + H+ [extracellular space] + Decanoate [extracellular space] => PPi [cytosol] + 2 H+ [cytosol] + AMP [cytosol] + Decanoyl-CoA [cytosol]
   Genes: KMAKEL_13825

31. fatty-acid-CoA ligase (dodecanoate transport via vectoral Co-A coupling), EC 6.2.1.2, 6.2.1.3
   ATP [cytosol] + CoA [cytosol] + H+ [extracellular space] + ddca [extracellular space] => PPi [cytosol] + 2 H+ [cytosol] + AMP [cytosol] + Lauroyl-CoA [cytosol]
   Genes: KMAKEL_13825

32. fatty-acid-CoA ligase (tetradecanoate transport via vectoral Co-A coupling), EC 6.2.1.2, 6.2.1.3
   ATP [cytosol] + CoA [cytosol] + H+ [extracellular space] + Myristic acid [extracellular space] => PPi [cytosol] + 2 H+ [cytosol] + AMP [cytosol] + Myristoyl-CoA [cytosol]
   Genes: KMAKEL_13825

33. fatty-acid-CoA ligase (tetradecenoate transport via vectoral Co-A coupling), EC 6.2.1.2, 6.2.1.3
   ATP [cytosol] + CoA [cytosol] + H+ [extracellular space] + tetradecenoate [extracellular space] => PPi [cytosol] + H+ [cytosol] + AMP [cytosol] + Tetradecenoyl-CoA [cytosol]
   Genes: KMAKEL_13825

34. fatty-acid-CoA ligase (hexadecanoate transport via vectoral Co-A coupling), EC 6.2.1.2, 6.2.1.3
   ATP [cytosol] + CoA [cytosol] + H+ [extracellular space] + Palmitate [extracellular space] => PPi [cytosol] + 2 H+ [cytosol] + AMP [cytosol] + Palmitoyl-CoA [cytosol]
   Genes: KMAKEL_13825

35. fatty-acid-CoA ligase (hexadecenoate transport via vectoral Co-A coupling), EC 6.2.1.2, 6.2.1.3
   ATP [cytosol] + CoA [cytosol] + H+ [extracellular space] + hexadecenoate [extracellular space] => PPi [cytosol] + H+ [cytosol] + AMP [cytosol] + Hexadecenoyl-CoA [cytosol]
   Genes: KMAKEL_13825

36. fatty-acid-CoA ligase (octadecanoate transport via vectoral Co-A coupling), EC 6.2.1.2, 6.2.1.3
   ATP [cytosol] + CoA [cytosol] + H+ [extracellular space] + ocdca [extracellular space] => PPi [cytosol] + 2 H+ [cytosol] + AMP [cytosol] + strcoa [cytosol]
   Genes: KMAKEL_13825

37. fatty-acid-CoA ligase (octadecenoate transport via vectoral Co-A coupling), EC 6.2.1.2, 6.2.1.3
   ATP [cytosol] + CoA [cytosol] + H+ [extracellular space] + octadecenoate [extracellular space] => PPi [cytosol] + H+ [cytosol] + AMP [cytosol] + Octadecenoyl-CoA [cytosol]
   Genes: KMAKEL_13825

38. fatty-acid-CoA ligase (hexanoate transport via vectoral Co-A coupling), EC 6.2.1.2, 6.2.1.3
   ATP [cytosol] + CoA [cytosol] + H+ [extracellular space] + Hexanoate [extracellular space] => PPi [cytosol] + 2 H+ [cytosol] + AMP [cytosol] + Hexanoyl-CoA [cytosol]
   Genes: KMAKEL_13825

39. fatty-acid-CoA ligase (octanoate transport via vectoral Co-A coupling), EC 6.2.1.2, 6.2.1.3
   ATP [cytosol] + CoA [cytosol] + H+ [extracellular space] + octanoate [extracellular space] => PPi [cytosol] + 2 H+ [cytosol] + AMP [cytosol] + Octanoyl-CoA [cytosol]
   Genes: KMAKEL_13825

40. fatty-acid--CoA ligase (octadecynoate), EC 6.2.1.2, 6.2.1.3
   ATP + CoA + octadecynoate => PPi + AMP + Octadecynoyl-CoA  (cytosol)
   Genes: KMAKEL_13825

41. acyl-coenzyme A ligase, EC 6.2.1.2, 6.2.1.3
   ATP + CoA + ocdca => PPi + H+ + AMP + strcoa  (cytosol)
   Genes: KMAKEL_13825

42. acyl-coenzyme A ligase, EC 6.2.1.2, 6.2.1.3
   ATP + CoA + ddca => PPi + H+ + AMP + Lauroyl-CoA  (cytosol)
   Genes: KMAKEL_13825

43. fatty-acid--CoA ligase (decanoate), peroxisomal, EC 6.2.1.2, 6.2.1.3
   ATP + CoA + Decanoate => PPi + H+ + AMP + Decanoyl-CoA  (cytosol)
   Genes: KMAKEL_13825

44. 1-octanal dehydrogenase (NAD+), EC 1.2.1.3, 1.1.1.70
   H2O + NAD + octanal <=> 2 H+ + NADH + octanoate  (cytosol)
   Genes: KMAKEL_18435

45. octanoyl-CoA ligase, EC 6.2.1.2, 6.2.1.3
   ATP + CoA + octanoate => PPi + H+ + AMP + Octanoyl-CoA  (cytosol)
   Genes: KMAKEL_13825

46. fatty aldehyde dehydrogenase, EC 1.2.1.3, 1.1.1.70
   H2O + NAD + 1-Octanal <=> 2 H+ + NADH + octanoate  (cytosol)
   Genes: KMAKEL_18435

47. fatty-acid--CoA ligase (Iso-C16:1), EC 6.2.1.2, 6.2.1.3
   ATP + CoA + Fatty acid (Iso-C16:1) <=> PPi + H+ + AMP + Iso-C16:1 CoA  (cytosol)
   Genes: KMAKEL_13825

48. fatty-acid--CoA ligase (anteiso-C17:1), EC 6.2.1.2, 6.2.1.3
   ATP + CoA + Fatty acid (Anteiso-C17:1) <=> PPi + H+ + AMP + Anteiso-C17:1 CoA  (cytosol)
   Genes: KMAKEL_13825

49. fatty-acid--CoA ligase (Iso-C17:1), EC 6.2.1.2, 6.2.1.3
   ATP + CoA + Fatty acid (Iso-C17:1) <=> PPi + H+ + AMP + Iso-C17:1 CoA  (cytosol)
   Genes: KMAKEL_13825

50. fatty-acid--CoA ligase (Iso-C14:0), EC 6.2.1.2, 6.2.1.3
   ATP + CoA + fa1 => PPi + AMP + Iso-C14:0 CoA  (cytosol)
   Genes: KMAKEL_13825

51. fatty-acid--CoA ligase (anteiso-C15:0), EC 6.2.1.2, 6.2.1.3
   ATP + CoA + fa4 => PPi + AMP + Anteiso-C15:0 CoA  (cytosol)
   Genes: KMAKEL_13825

52. fatty-acid--CoA ligase (Iso-C15:0), EC 6.2.1.2, 6.2.1.3
   ATP + CoA + fa3 => PPi + AMP + Iso-C15:0 CoA  (cytosol)
   Genes: KMAKEL_13825

53. fatty-acid--CoA ligase (Iso-C16:0), EC 6.2.1.2, 6.2.1.3
   ATP + CoA + fa6 => PPi + AMP + Iso-C16:0 CoA  (cytosol)
   Genes: KMAKEL_13825

54. fatty-acid--CoA ligase (Iso-C17:0), EC 6.2.1.2, 6.2.1.3
   ATP + CoA + fa11 => PPi + AMP + Iso-C17:0 CoA  (cytosol)
   Genes: KMAKEL_13825

55. acyl coa transferase (c18:1(c9)), EC 6.2.1.2, 6.2.1.3
   ATP + CoA + Oleate => PPi + H+ + AMP + cis-octadec-9-enoyl-coa  (cytosol)
   Genes: KMAKEL_13825

56. aldehyde dehydrogenase, putative / antiquitin, putative, EC 1.2.1.3, 1.1.1.70
   H2O + NADP + Acetaldehyde => 2 H+ + NADPH + Acetate  (cytosol)
   Genes: KMAKEL_18435

57. 3-Butyn-1-al:NAD+ oxidoreductase, EC 1.2.1.3, 1.1.1.70
   H2O + NAD + 3-Butyn-1-al <=> 2 H+ + NADH + 3-Butynoate  (cytosol)
   Genes: KMAKEL_18435

Genes: KMAKEL_18435, KMAKEL_13825